One subsystem of lane121s003972_shovill (franciscozorrilla/soil_auxo), a genome-scale metabolic model of an organism or community that the file does not name: 10 reactions and 9 genes.
The model file names no subsystems; reactions are grouped by the subsystem or pathway that their identifiers have in BiGG, VMH, KEGG or MetaCyc, so a group may be only a fragment of its pathway.

- Acetaldehyde + CoA + NAD+ <-> Acetyl-CoA + H+ + NADH in the cytosol. Acetaldehyde dehydrogenase (acetylating) (EC 1.2.1.10), encoded by contig00001_42.
- Acetyl-CoA + Phosphate <-> Acetyl phosphate + CoA in the cytosol. Phosphotransacetylase (EC 2.3.1.8), encoded by contig00001_694.
- Acetate + ATP <-> Acetyl phosphate + ADP in the cytosol. Acetate kinase (EC 2.7.2.1, 2.7.2.15), encoded by contig00002_957.
- Acetate + ATP + CoA -> Acetyl-CoA + AMP + Diphosphate in the cytosol. Acetyl-CoA synthetase (EC 6.2.1.1), encoded by contig00002_979.
- Acetaldehyde + H+ + NADH <-> Ethanol + NAD+ in the cytosol. Alcohol dehydrogenase  reverse rxn  acetaldehyde   ethanol (EC 1.1.1.1, 1.1.1.71), encoded by contig00002_584.
- Acetol cytosol + H+ + NADPH -> (S)-Propane-1,2-diol + NADP+ in the cytosol. Aldose reductase (acetol), no gene assigned.
- FAD + L-Malate -> FADH2 + Oxaloacetate in the cytosol. (S)-Malate:(acceptor) oxidoreductase (EC 1.1.5.4), encoded by contig00035_1.
- L-Lactate <-> D-Lactate in the cytosol. Lactate racemase (EC 5.1.2.1), no gene assigned.
- ATP [cytosol] + H2O [cytosol] + Sodium [cytosol] -> ADP [cytosol] + H+ [cytosol] + Sodium [extracellular space] + Phosphate [cytosol]. Sodium transport out via ABC system (EC 3.6.3.15, 3.6.3.7), encoded by contig00004_303 and contig00004_304.
- CoA + Flavodoxin (oxidized) - obsolete + H+ + Pyruvate -> Acetyl-CoA + CO2 + Flavodoxin (reduced) - obsolete in the cytosol. Pyruvate flavodoxin oxidoreductase (EC 1.2.7.-, 1.2.7.1), encoded by contig00003_338.

Subsystem: Pyruvate metabolism